One subsystem of KBase model GCF_000020985.1, a genome-scale metabolic model of Thermodesulfovibrio yellowstonii DSM 11347: 12 reactions and 9 genes.
The model file names no subsystems; reactions are grouped by the subsystem or pathway that their identifiers have in BiGG, VMH, KEGG or MetaCyc, so a group may be only a fragment of its pathway.

1. N2-Acetyl-L-ornithine:2-oxoglutarate aminotransferase, EC 2.6.1.11
   2-Oxoglutarate + N-Acetylornithine ⇌ L-Glutamate + 2-Acetamido-5-oxopentanoate  (cytosol)
   Genes: THEYE_RS03335
   KEGG R02283

2. ATP:L-glutamate 5-phosphotransferase, EC 2.7.2.11
   ATP + L-Glutamate ⇌ ADP + L-Glutamyl 5-phosphate  (cytosol)
   Genes: proB
   KEGG R00239

3. L-glutamate-5-semialdehyde:NADP+ 5-oxidoreductase (phosphorylating), EC 1.2.1.41
   NADPH + H+ + L-Glutamyl 5-phosphate → NADP + Phosphate + L-Glutamate5-semialdehyde  (cytosol)
   Genes: THEYE_RS03915
   KEGG R03313

4. L-glutamate 5-semialdehyde dehydratase (spontaneous)
   L-Glutamate5-semialdehyde → H2O + H+ + 1-Pyrroline-5-carboxylate  (cytosol)
   KEGG R03314

5. L-Proline:NADP+ 5-oxidoreductase, EC 1.5.1.2
   NADP + L-Proline ⇌ NADPH + 2 H+ + 1-Pyrroline-5-carboxylate  (cytosol)
   Genes: proC
   KEGG R01251

6. L-Proline:NAD+ 5-oxidoreductase, EC 1.5.1.2
   NAD + L-Proline ⇌ NADH + 2 H+ + 1-Pyrroline-5-carboxylate  (cytosol)
   Genes: proC
   KEGG R01248

7. Acetyl-CoA:L-glutamate N-acetyltransferase, EC 2.3.1.1
   Acetyl-CoA + L-Glutamate → CoA + H+ + N-Acetyl-L-glutamate  (cytosol)
   Genes: THEYE_RS05180 and argJ
   KEGG R00259

8. N2-Acetyl-L-ornithine:L-glutamate N-acetyltransferase, EC 2.3.1.35
   L-Glutamate + N-Acetylornithine ⇌ Ornithine + N-Acetyl-L-glutamate  (cytosol)
   Genes: argJ
   KEGG R02282

9. Carbamoyl-phosphate:L-ornithine carbamoyltransferase, EC 2.1.3.3
   Ornithine + Carbamoylphosphate → Phosphate + H+ + Citrulline  (cytosol)
   Genes: argF
   KEGG R01398

10. L-ornithine carboxy-lyase (putrescine-forming), EC 4.1.1.17
   Ornithine + H+ → CO2 + Putrescine  (cytosol)
   KEGG R00670

11. ATP:N-acetyl-L-glutamate 5-phosphotransferase, EC 2.7.2.8
   ATP + N-Acetyl-L-glutamate ⇌ ADP + n-acetylglutamyl-phosphate  (cytosol)
   Genes: argB and argB
   KEGG R02649

12. N-acetyl-L-glutamate-5-semialdehyde:NADP+ 5-oxidoreductase (phosphrylating), EC 1.2.1.38
   NADPH + H+ + n-acetylglutamyl-phosphate → NADP + Phosphate + 2-Acetamido-5-oxopentanoate  (cytosol)
   Genes: argC and argC
   KEGG R03443

Subsystem: Arginine and proline metabolism